fatty acid beta-oxidation II (peroxisome) in Bacteroides fragilis
Subsystem of 817.86 (emmamglass/PATHGENN), a genome-scale metabolic model of Bacteroides fragilis. It holds 3 reactions and 3 genes.
The model file names no subsystems; reactions are grouped by the subsystem or pathway that their identifiers have in BiGG, VMH, KEGG or MetaCyc, so a group may be only a fragment of its pathway.
The model names genes by KEGG entries, such as ctc:CTC_01387. These are probably homologs, not this organism's own genes.

reaction | equation | compartment | EC | gene rule | PMID
Acyl-Coa Oxidase | Hexanoyl-CoA + O2 => (2E)-Hexenoyl-CoA + H2O2 | cytosol | 1.3.3.6 | ctc:CTC_01387 or dml:Dmul_11600 or lbj:LBJ_1648 | -
Acyl-Coa Oxidase | Myristoyl-CoA + O2 => (2E)-Tetradecenoyl-CoA + H2O2 | cytosol | 1.3.3.6 | dml:Dmul_11600 or lbj:LBJ_1648 | -
Acyl-Coa Oxidase | O2 + Palmitoyl-CoA => (2E)-Hexadecenoyl-CoA + H2O2 | cytosol | 1.3.3.6 | dml:Dmul_11600 or lbj:LBJ_1648 | -